One subsystem of KBase model GCF_000164985.3, a genome-scale metabolic model of Paenibacillus polymyxa SC2: 5 reactions and 16 genes.
The model file names no subsystems; reactions are grouped by the subsystem or pathway that their identifiers have in BiGG, VMH, KEGG or MetaCyc, so a group may be only a fragment of its pathway.

1. glycerol:NAD+ 2-oxidoreductase, EC 1.1.1.6
   NAD + Glycerol <-> NADH + H+ + Glycerone  (cytosol)
   Genes: PPSC2_RS47405 and PPSC2_RS41890 and PPSC2_RS44715 and PPSC2_RS41400
   KEGG R01034

2. ATP:glycerone phosphotransferase, EC 2.7.1.29
   ATP + Glycerone <-> ADP + H+ + Glycerone-phosphate  (cytosol)
   Genes: PPSC2_RS58050
   KEGG R01011

3. ATP:glycerol 3-phosphotransferase, EC 2.7.1.30
   ATP + Glycerol <-> ADP + H+ + Glycerol-3-phosphate  (cytosol)
   Genes: PPSC2_RS52760 and PPSC2_RS48270 and PPSC2_RS49490
   KEGG R00847

4. Glycerol:NAD+ oxidoreductase, EC 1.1.1.-, 1.1.1.1, 1.1.1.21
   NAD + Glycerol <-> NADH + H+ + D-Glyceraldehyde  (cytosol)
   Genes: PPSC2_RS30105 and PPSC2_RS41025 and PPSC2_RS40870 and PPSC2_RS33760 and PPSC2_RS30355 and PPSC2_RS38280 and PPSC2_RS43965
   KEGG R01036

5. D-Glyceraldehyde:NAD+ oxidoreductase, EC 1.2.1.3
   H2O + NAD + D-Glyceraldehyde -> NADH + 2 H+ + Glycerate  (cytosol)
   Genes: PPSC2_RS32400
   KEGG R01752

Subsystem: Glycerolipid metabolism